A KEGG organism pathway
Organism: Amycolatopsis sp. CA-230715 (Prokaryotes > Bacteria > Actinomycetota > Amycolatopsis)
Genes are placed on KEGG's reference pathway by orthology. The organism may not use every step.
Only part of this genome's gene assignments is listed here.

Reaction sequence 1
1) Sulfate <=> Adenylyl sulfate. ATP + Sulfate <=> Diphosphate + Adenylyl sulfate (R00529, EC 2.7.7.4). Catalysed by bifunctional enzyme CysN/CysC: cysNC_2 (HUW46_07526), cysNC_3 (HUW46_08780); sulfate adenylyltransferase subunit 1: cysNC_1 (HUW46_00748); sulfate adenylyltransferase subunit 2: cysD_1 (HUW46_00747), cysD_2 (HUW46_07525), cysD_3 (HUW46_08779).
2) Adenylyl sulfate => 3'-Phosphoadenylyl sulfate. ATP + Adenylyl sulfate <=> ADP + 3'-Phosphoadenylyl sulfate (R00509, EC 2.7.1.25). Catalysed by bifunctional enzyme CysN/CysC: cysNC_2, cysNC_3.
3) 3'-Phosphoadenylyl sulfate => Sulfite. Thioredoxin + 3'-Phosphoadenylyl sulfate <=> Thioredoxin disulfide + Sulfite + Adenosine 3',5'-bisphosphate (R02021, EC 1.8.4.8). Catalysed by phosphoadenosine phosphosulfate reductase: cysH (HUW46_00746).
4) Sulfite <=> Hydrogen sulfide. Hydrogen sulfide + 6 Oxidized ferredoxin + 3 H2O <=> Sulfite + 6 Reduced ferredoxin + 6 H+ (R00859, EC 1.8.7.1). Catalysed by sulfite reductase (ferredoxin): sir (HUW46_00744).

Further reactions
* O-Acetyl-L-serine + Hydrogen sulfide => L-Cysteine. O-Acetyl-L-serine + Hydrogen sulfide <=> L-Cysteine + Acetate (R00897, EC 2.5.1.47). Catalysed by cysteine synthase: sbnA_2 (HUW46_03283).
* 3'-Phosphoadenylyl sulfate => Adenylyl sulfate. 3'-Phosphoadenylyl sulfate + H2O <=> Adenylyl sulfate + Orthophosphate (R00508, EC 3.1.3.7). Catalysed by 3'(2'), 5'-bisphosphate nucleotidase: cysQ (HUW46_08788).
* O-Succinyl-L-homoserine + Hydrogen sulfide => Succinate + L-Homocysteine. O-Succinyl-L-homoserine + Hydrogen sulfide <=> L-Homocysteine + Succinate (R01288, EC 2.5.1.48). Catalysed by cystathionine gamma-synthase: metB_1 (HUW46_03796), metB_2 (HUW46_05544).
* L-Homoserine => O-Succinyl-L-homoserine. Succinyl-CoA + L-Homoserine <=> CoA + O-Succinyl-L-homoserine (R01777, EC 2.3.1.46). Catalysed by homoserine O-acetyltransferase/O-succinyltransferase: metXA (HUW46_05762).
* Taurine => Sulfite. Taurine + 2-Oxoglutarate + Oxygen <=> Sulfite + Aminoacetaldehyde + Succinate + CO2 (R05320, EC 1.14.11.17). Catalysed by taurine dioxygenase: tauD_1 (HUW46_03403).
* Alkanesulfonate => Sulfite. Alkanesulfonate + Reduced FMN + Oxygen <=> Aldehyde + FMN + Sulfite + H2O (R07210, EC 1.14.14.5). Catalysed by alkanesulfonate monooxygenase: ssuD_7 (HUW46_05443), msuD (HUW46_08240), ssuD_11 (HUW46_09027).
* Dimethyl sulfone => Methanesulfonic acid. Dimethyl sulfone + 2 Reduced FMN + 2 Oxygen <=> Methanesulfonic acid + Formaldehyde + 2 FMN + 2 H2O (R10203, EC 1.14.14.35). Catalysed by dimethylsulfone monooxygenase: ssuD_5 (HUW46_02507).
* Methanesulfonic acid => Sulfite. Methanesulfonic acid + Reduced FMN + Oxygen <=> FMN + Sulfite + H2O + Formaldehyde (R10206, EC 1.14.14.34, 1.14.14.5). Catalysed by alkanesulfonate monooxygenase: ssuD_7, msuD, ssuD_11.

Other genes on the map
* HUW46_03526: hypothetical protein [K15553]
* cmpC (HUW46_02279): sulfonate transport system ATP-binding protein [K15555; EC 7.6.2.14]
* ssuB_1 (HUW46_03528): sulfonate transport system ATP-binding protein [K15555; EC 7.6.2.14]
* ssuB_2 (HUW46_09029): sulfonate transport system ATP-binding protein [K15555; EC 7.6.2.14]

Name of this pathway: Sulfur metabolism - Amycolatopsis sp. CA-230715
KEGG pathway amyz00920
Class: Metabolism > Energy metabolism

Sulfur is an essential element for life and the metabolism of organic sulfur compounds plays an important role in the global sulfur cycle. Sulfur occurs in various oxidation states ranging from +6 in sulfate to -2 in sulfide (H2S). Sulfate reduction can occur in both an energy consuming assimilatory pathway and an energy producing dissimilatory pathway. The assimilatory pathway, which is found in a wide range of organisms, produces reduced sulfur compounds for the biosynthesis of S-containing amino acids and does not lead to direct excretion of sulfide. In the dissimilatory pathway, which is restricted to obligatory anaerobic bacterial and archaeal lineages, sulfate (or sulfur) is the terminal electron acceptor of the respiratory chain producing large quantities of inorganic sulfide. Both pathways start from the activation of sulfate by reaction with ATP to form adenylyl sulfate (APS). In the assimilatory pathway APS is converted to 3'-phosphoadenylyl sulfate (PAPS) and then reduced to sulfite, and sulfite is further reduced to sulfide by the assimilatory sulfite reductase. In the dissimilatory pathway APS is directly reduced to sulfite, and sulfite is further reduced to sulfide by the dissimilatory sulfite reductase. The capacity for oxidation of sulfur is quite widespread among bacteria and archaea, comprising phototrophs and chemolithoautotrophs. The SOX (sulfur-oxidation) system is a well-known sulfur oxidation pathway and is found in both photosynthetic and non-photosynthetic sulfur-oxidizing bacteria. Green sulfur bacteria and purple sulfur bacteria carry out anoxygenic photosynthesis with reduced sulfur compounds such as sulfide and elemental sulfur, as well as thiosulfate (in some species with the SOX system), as the electron donor for photoautotrophic growth. In some chemolithoautotrophic sulfur oxidizers (such as Thiobacillus denitrificans), it has been suggested that dissimilatory sulfur reduction enzymes operate in the reverse direction, forming a sulfur oxidation pathway from sulfite to APS and then to sulfate.

Modules complete in this genome
* Assimilatory sulfate reduction, sulfate => H2S (M00176)
